One subsystem of SRR9221964.asm1 (Gibbons-Lab/2021_microbiome_course_data), a genome-scale metabolic model of an organism or community that the file does not name: 12 reactions and 15 genes.
The model file names no subsystems; reactions are grouped by the subsystem or pathway that their identifiers have in BiGG, VMH, KEGG or MetaCyc, so a group may be only a fragment of its pathway.

- 4-aminobenzoate-glutamate [extracellular space] + H+ [extracellular space] => 4-aminobenzoate-glutamate [cytosol] + H+ [cytosol]. ABG4t2, encoded by k141_1803_251 or k141_1990_91.
- Calcium [cytosol] + Sodium [extracellular space] <=> Calcium [extracellular space] + Sodium [cytosol]. CAt6, encoded by k141_1326_14.
- Cellobiose [extracellular space] + H+ [extracellular space] => Cellobiose [cytosol] + H+ [cytosol]. CELBt2, encoded by k141_1105_130.
- 2-Dehydro-3-deoxy-D-gluconate [extracellular space] + H+ [extracellular space] => 2-Dehydro-3-deoxy-D-gluconate [cytosol] + H+ [cytosol]. 2-dehydro-3-deoxy-D-gluconate transport via proton symport, reversible, encoded by k141_1545_17.
- Beta D-Galactose [extracellular space] + H+ [extracellular space] => Beta D-Galactose [cytosol] + H+ [cytosol]. GALt2_3, encoded by k141_1105_130.
- Alpha D-glucose [extracellular space] + H+ [extracellular space] => Alpha D-glucose [cytosol] + H+ [cytosol]. GLCAt2, encoded by k141_1105_130.
- H+ [extracellular space] + L-Malate [cytosol] => H+ [cytosol] + L-Malate [extracellular space]. MALt3r, encoded by k141_129_91 or k141_1680_6.
- H+ [extracellular space] + Sodium [extracellular space] => H+ [cytosol] + Sodium [cytosol]. NAt6, encoded by k141_1582_1 or k141_1803_213 or k141_1990_39.
- H+ [extracellular space] + D-Sorbitol [extracellular space] => H+ [cytosol] + D-Sorbitol [cytosol]. D sorbitol transport in via proton symport, encoded by k141_1105_130 or k141_1148_171.
- Uracil [extracellular space] + Xanthine [extracellular space] => Uracil [cytosol] + Xanthine [cytosol]. XANt3, encoded by k141_1326_19.
- L-Aspartate [extracellular space] + Sodium [extracellular space] => L-Aspartate [cytosol] + Sodium [cytosol]. Major Facilitator(MFS) TCDB:2.A.18.6.3, encoded by k141_1148_53 or k141_1990_47.
- Sodium [extracellular space] + Phosphate [extracellular space] => Sodium [cytosol] + Phosphate [cytosol]. Major Facilitator(MFS) TCDB:2.A.1.14.6, encoded by k141_1572_31.

Genes: k141_1803_251, k141_1990_91, k141_1326_14, k141_1105_130, k141_1545_17, k141_129_91, k141_1680_6, k141_1582_1, k141_1803_213, k141_1990_39, k141_1148_171, k141_1326_19, k141_1148_53, k141_1990_47, k141_1572_31

Subsystem: Secondary transporters